# 2-Oxocarboxylic acid metabolism - Rhizobium hidalgonense
KEGG pathway rhid01210
Organism: Rhizobium hidalgonense (Prokaryotes > Bacteria > Alphaproteobacteria > Rhizobium)
The steps and any description are KEGG's general ones. This genome's genes are matched to them by orthology.
Class: Pathway map

## Valine/isoleucine biosynthesis, pyruvate => valine / 2-oxobutanoate => isoleucine (module M00019, complete in this genome)
1) Pyruvate => (S)-2-Acetolactate. (S)-2-Acetolactate + CO2 <=> 2 Pyruvate (R00226, EC 2.2.1.6). Catalysed by acetolactate synthase I/II/III large subunit: FFM81_006760, FFM81_007210, FFM81_023905, FFM81_027745; acetolactate synthase I/III small subunit: ilvN (FFM81_007215).
2) (S)-2-Acetolactate <=> 3-Hydroxy-3-methyl-2-oxobutanoic acid (R05071, EC 1.1.1.86). Catalysed by ketol-acid reductoisomerase: ilvC (FFM81_007445).
3) 3-Hydroxy-3-methyl-2-oxobutanoic acid => (R)-2,3-Dihydroxy-3-methylbutanoate. (R)-2,3-Dihydroxy-3-methylbutanoate + NADP+ <=> 3-Hydroxy-3-methyl-2-oxobutanoic acid + NADPH + H+ (R04440, EC 1.1.1.86). Catalysed by ketol-acid reductoisomerase: ilvC.
- Alternative to steps 2-3: (S)-2-Acetolactate => (R)-2,3-Dihydroxy-3-methylbutanoate. (R)-2,3-Dihydroxy-3-methylbutanoate + NADP+ <=> (S)-2-Acetolactate + NADPH + H+ (R04439, EC 1.1.1.86). Catalysed by ketol-acid reductoisomerase: ilvC.
4) (R)-2,3-Dihydroxy-3-methylbutanoate => 3-Methyl-2-oxobutanoic acid. (R)-2,3-Dihydroxy-3-methylbutanoate <=> 3-Methyl-2-oxobutanoic acid + H2O (R04441, EC 4.2.1.9). Catalysed by dihydroxy-acid dehydratase: ilvD (FFM81_012570).
5) 3-Methyl-2-oxobutanoic acid <=> L-Valine. L-Valine + 2-Oxoglutarate <=> 3-Methyl-2-oxobutanoic acid + L-Glutamate (R01214, EC 2.6.1.42). Catalysed by branched-chain amino acid aminotransferase: FFM81_007465, FFM81_015050.
6) New starting compound: 2-Oxobutanoate => (S)-2-Aceto-2-hydroxybutanoate. Pyruvate + 2-Oxobutanoate <=> (S)-2-Aceto-2-hydroxybutanoate + CO2 (R08648, EC 2.2.1.6). Catalysed by acetolactate synthase I/II/III large subunit: FFM81_006760, FFM81_007210, FFM81_023905, FFM81_027745; acetolactate synthase I/III small subunit: ilvN.
7) (S)-2-Aceto-2-hydroxybutanoate <=> (R)-3-Hydroxy-3-methyl-2-oxopentanoate (R05069, EC 1.1.1.86). Catalysed by ketol-acid reductoisomerase: ilvC.
8) (R)-3-Hydroxy-3-methyl-2-oxopentanoate => (R)-2,3-Dihydroxy-3-methylpentanoate. (R)-2,3-Dihydroxy-3-methylpentanoate + NADP+ <=> (R)-3-Hydroxy-3-methyl-2-oxopentanoate + NADPH + H+ (R05068, EC 1.1.1.86). Catalysed by ketol-acid reductoisomerase: ilvC.
9) (R)-2,3-Dihydroxy-3-methylpentanoate => (S)-3-Methyl-2-oxopentanoic acid. (R)-2,3-Dihydroxy-3-methylpentanoate <=> (S)-3-Methyl-2-oxopentanoic acid + H2O (R05070, EC 4.2.1.9). Catalysed by dihydroxy-acid dehydratase: ilvD.
10) (S)-3-Methyl-2-oxopentanoic acid <=> L-Isoleucine. L-Isoleucine + 2-Oxoglutarate <=> (S)-3-Methyl-2-oxopentanoic acid + L-Glutamate (R02199, EC 2.6.1.42). Catalysed by branched-chain amino acid aminotransferase: FFM81_007465, FFM81_015050.

## Ornithine biosynthesis, glutamate => ornithine (module M00028, complete in this genome)
1) L-Glutamate => N-Acetyl-L-glutamate. Acetyl-CoA + L-Glutamate <=> CoA + N-Acetyl-L-glutamate (R00259, EC 2.3.1.1). Catalysed by glutamate N-acetyltransferase / amino-acid N-acetyltransferase: argJ (FFM81_002070).
2) N-Acetyl-L-glutamate => N-Acetyl-L-glutamate 5-phosphate. ATP + N-Acetyl-L-glutamate <=> ADP + N-Acetyl-L-glutamate 5-phosphate (R02649, EC 2.7.2.8). Catalysed by acetylglutamate kinase: argB (FFM81_018920).
3) N-Acetyl-L-glutamate 5-phosphate => N-Acetyl-L-glutamate 5-semialdehyde. N-Acetyl-L-glutamate 5-semialdehyde + Orthophosphate + NADP+ <=> N-Acetyl-L-glutamate 5-phosphate + NADPH + H+ (R03443, EC 1.2.1.38). Catalysed by N-acetyl-gamma-glutamyl-phosphate reductase: argC (FFM81_013280).
4) N-Acetyl-L-glutamate 5-semialdehyde => N-Acetylornithine. N-Acetylornithine + 2-Oxoglutarate <=> N-Acetyl-L-glutamate 5-semialdehyde + L-Glutamate (R02283, EC 2.6.1.11). Catalysed by acetylornithine/N-succinyldiaminopimelate aminotransferase: FFM81_018410.
5) N-Acetylornithine => L-Ornithine. N-Acetylornithine + H2O <=> Acetate + L-Ornithine (R00669, EC 3.5.1.16). Catalysed by acetylornithine deacetylase: argE (FFM81_022590), argE (FFM81_025810). Alternatively: N-Acetylornithine + L-Glutamate <=> L-Ornithine + N-Acetyl-L-glutamate (R02282, EC 2.3.1.35). Catalysed by glutamate N-acetyltransferase / amino-acid N-acetyltransferase: argJ.

## Leucine biosynthesis, 2-oxoisovalerate => 2-oxoisocaproate (module M00432, complete in this genome)
1) 3-Methyl-2-oxobutanoic acid + Acetyl-CoA => alpha-Isopropylmalate. alpha-Isopropylmalate + CoA <=> Acetyl-CoA + 3-Methyl-2-oxobutanoic acid + H2O (R01213, EC 2.3.3.13). Catalysed by 2-isopropylmalate synthase: leuA (FFM81_005825), FFM81_013970.
2) alpha-Isopropylmalate => (2R,3S)-3-Isopropylmalate. alpha-Isopropylmalate <=> 2-Isopropylmaleate + H2O (R03968, EC 4.2.1.33). Catalysed by 3-isopropylmalate/(R)-2-methylmalate dehydratase large subunit: leuC (FFM81_000845); 3-isopropylmalate/(R)-2-methylmalate dehydratase small subunit: leuD (FFM81_000125), FFM81_024850. Then: (2R,3S)-3-Isopropylmalate <=> 2-Isopropylmaleate + H2O (R04001, EC 4.2.1.33). Catalysed by 3-isopropylmalate/(R)-2-methylmalate dehydratase large subunit: leuC; 3-isopropylmalate/(R)-2-methylmalate dehydratase small subunit: leuD, FFM81_024850.
3) (2R,3S)-3-Isopropylmalate => 4-Methyl-2-oxopentanoate. (2R,3S)-3-Isopropylmalate + NAD+ <=> (2S)-2-Isopropyl-3-oxosuccinate + NADH + H+ (R04426, EC 1.1.1.85). Catalysed by 3-isopropylmalate dehydrogenase: leuB (FFM81_000115). Then: 4-Methyl-2-oxopentanoate + CO2 <=> (2S)-2-Isopropyl-3-oxosuccinate (R01652). Non-enzymatic.

## Citrate cycle, first carbon oxidation, oxaloacetate => 2-oxoglutarate (module M00010, partly present)
1) Oxaloacetate + Acetyl-CoA => Citrate. Citrate + CoA <=> Acetyl-CoA + H2O + Oxaloacetate (R00351, EC 2.3.3.1). Catalysed by citrate synthase: FFM81_010440, FFM81_010445, gltA (FFM81_011385).
2) Citrate => Isocitrate. Citrate <=> cis-Aconitate + H2O (R01325, EC 4.2.1.3). Catalysed by aconitate hydratase: acnA (FFM81_000950). Then: Isocitrate <=> cis-Aconitate + H2O (R01900, EC 4.2.1.3). Catalysed by aconitate hydratase: acnA. Alternatively: Citrate <=> Isocitrate (R01324, EC 4.2.1.3). Catalysed by aconitate hydratase: acnA.
3) Isocitrate => 2-Oxoglutarate. Reaction R01899 then R00268 or R00267 or R00709. No gene is listed for this step.

## Isoleucine biosynthesis, pyruvate => 2-oxobutanoate (module M00535, partly present)
1) Pyruvate => (R)-2-Methylmalate. Reaction R07399. No gene is listed for this step.
2) (R)-2-Methylmalate => 2-Methylmaleate. (R)-2-Methylmalate <=> 2-Methylmaleate + H2O (R03896, EC 4.2.1.35). Catalysed by 3-isopropylmalate/(R)-2-methylmalate dehydratase large subunit: leuC; 3-isopropylmalate/(R)-2-methylmalate dehydratase small subunit: leuD, FFM81_024850.
3) 2-Methylmaleate => D-erythro-3-Methylmalate. 2-Methylmaleate + H2O <=> D-erythro-3-Methylmalate (R03898, EC 4.2.1.35). Catalysed by 3-isopropylmalate/(R)-2-methylmalate dehydratase large subunit: leuC; 3-isopropylmalate/(R)-2-methylmalate dehydratase small subunit: leuD, FFM81_024850.
4) D-erythro-3-Methylmalate => 2-Oxobutanoate. 2-Oxobutanoate + CO2 + NADH + H+ <=> D-erythro-3-Methylmalate + NAD+ (R00994, EC 1.1.1.85). Catalysed by 3-isopropylmalate dehydrogenase: leuB.

## Further reactions
- L-Aspartate => 4-Phospho-L-aspartate. ATP + L-Aspartate <=> ADP + 4-Phospho-L-aspartate (R00480, EC 2.7.2.4). Catalysed by aspartate kinase: FFM81_002125.
- 4-Phospho-L-aspartate => L-Aspartate 4-semialdehyde. L-Aspartate 4-semialdehyde + Orthophosphate + NADP+ <=> 4-Phospho-L-aspartate + NADPH + H+ (R02291, EC 1.2.1.11). Catalysed by aspartate-semialdehyde dehydrogenase: FFM81_000075.
- Links 2-Oxoglutarate + L-Phenylalanine and L-Glutamate + Phenylpyruvate. L-Phenylalanine + 2-Oxoglutarate <=> Phenylpyruvate + L-Glutamate (R00694, EC 2.6.1.1). Catalysed by aspartate aminotransferase: FFM81_006175, FFM81_022160.
- Links 2-Oxoglutarate + L-Tyrosine and L-Glutamate + 3-(4-Hydroxyphenyl)pyruvate. L-Tyrosine + 2-Oxoglutarate <=> 3-(4-Hydroxyphenyl)pyruvate + L-Glutamate (R00734, EC 2.6.1.1). Catalysed by aspartate aminotransferase: FFM81_006175, FFM81_022160.
- 2-Oxoglutarate => Succinyl-CoA. 2-Oxoglutarate + CoA + NAD+ <=> Succinyl-CoA + CO2 + NADH + H+ (R08549, EC 1.2.1.105). Catalysed by 2-oxoglutarate dehydrogenase E1 component: FFM81_001305; dihydrolipoyl dehydrogenase: FFM81_001340, lpdA (FFM81_011325), lpdA (FFM81_022650); 2-oxoglutarate dehydrogenase E2 component (dihydrolipoamide succinyltransferase): odhB (FFM81_001315).
- 2-Oxoadipate => Glutaryl-CoA. 2-Oxoadipate + CoA + NAD+ <=> Glutaryl-CoA + CO2 + NADH + H+ (R01933, EC 1.2.1.-). Catalysed by dihydrolipoyl dehydrogenase: FFM81_001340, lpdA; 2-oxoglutarate dehydrogenase E2 component (dihydrolipoamide succinyltransferase): odhB.
- Pyruvate => Acetyl-CoA. Pyruvate + CoA + NAD+ <=> Acetyl-CoA + CO2 + NADH + H+ (R00209, EC 1.2.1.104). Catalysed by pyruvate dehydrogenase E1 component subunit alpha: pdhA (FFM81_011350); pyruvate dehydrogenase E1 component subunit beta: FFM81_011345; dihydrolipoyl dehydrogenase: FFM81_001340, lpdA; pyruvate dehydrogenase E2 component (dihydrolipoyllysine-residue acetyltransferase): FFM81_011340.
- 3-Methyl-2-oxobutanoic acid => 2-Methylpropanoyl-CoA. 3-Methyl-2-oxobutanoic acid + CoA + NAD+ <=> 2-Methylpropanoyl-CoA + CO2 + NADH + H+ (R01210, EC 1.2.1.25). Catalysed by 2-oxoisovalerate dehydrogenase E1 component subunit alpha: FFM81_022665; 2-oxoisovalerate dehydrogenase E1 component subunit beta: FFM81_022660; dihydrolipoyl dehydrogenase: FFM81_001340, lpdA; 2-oxoisovalerate dehydrogenase E2 component (dihydrolipoyl transacylase): FFM81_022655; 2-oxoisovalerate dehydrogenase E1 component: FFM81_031280.
- 2-Oxobutanoate <=> (S)-2-Aminobutanoate. (S)-2-Aminobutanoate + 2-Oxoglutarate <=> 2-Oxobutanoate + L-Glutamate (R10991, EC 2.6.1.42). Catalysed by branched-chain amino acid aminotransferase: FFM81_007465, FFM81_015050.
- (S)-3-Methyl-2-oxopentanoic acid => (S)-2-Methylbutanoyl-CoA. (S)-3-Methyl-2-oxopentanoic acid + CoA + NAD+ <=> (S)-2-Methylbutanoyl-CoA + CO2 + NADH + H+ (R03171, EC 1.2.1.25). Catalysed by 2-oxoisovalerate dehydrogenase E1 component subunit alpha: FFM81_022665; 2-oxoisovalerate dehydrogenase E1 component subunit beta: FFM81_022660; dihydrolipoyl dehydrogenase: FFM81_001340, lpdA; 2-oxoisovalerate dehydrogenase E2 component (dihydrolipoyl transacylase): FFM81_022655; 2-oxoisovalerate dehydrogenase E1 component: FFM81_031280.
- Oxaloacetate <=> L-Aspartate. L-Aspartate + 2-Oxoglutarate <=> Oxaloacetate + L-Glutamate (R00355, EC 2.6.1.1). Catalysed by aspartate aminotransferase: FFM81_006175, FFM81_022160.
- alpha-Isopropylmalate => (2R,3S)-3-Isopropylmalate. (2R,3S)-3-Isopropylmalate <=> alpha-Isopropylmalate (R10170, EC 4.2.1.33). Catalysed by 3-isopropylmalate/(R)-2-methylmalate dehydratase large subunit: leuC; 3-isopropylmalate/(R)-2-methylmalate dehydratase small subunit: leuD, FFM81_024850.
- (2R,3S)-3-Isopropylmalate => 4-Methyl-2-oxopentanoate. (2R,3S)-3-Isopropylmalate + NAD+ <=> 4-Methyl-2-oxopentanoate + CO2 + NADH + H+ (R10052, EC 1.1.1.85). Catalysed by 3-isopropylmalate dehydrogenase: leuB.
- 4-Methyl-2-oxopentanoate <=> L-Leucine. L-Leucine + 2-Oxoglutarate <=> 4-Methyl-2-oxopentanoate + L-Glutamate (R01090, EC 2.6.1.42). Catalysed by branched-chain amino acid aminotransferase: FFM81_007465, FFM81_015050.
- 4-Methyl-2-oxopentanoate => 3-Methylbutanoyl-CoA. 4-Methyl-2-oxopentanoate + CoA + NAD+ <=> 3-Methylbutanoyl-CoA + CO2 + NADH + H+ (R01651, EC 1.2.1.25). Catalysed by 2-oxoisovalerate dehydrogenase E1 component subunit alpha: FFM81_022665; 2-oxoisovalerate dehydrogenase E1 component subunit beta: FFM81_022660; dihydrolipoyl dehydrogenase: FFM81_001340, lpdA; 2-oxoisovalerate dehydrogenase E2 component (dihydrolipoyl transacylase): FFM81_022655; 2-oxoisovalerate dehydrogenase E1 component: FFM81_031280.
- 2-(2'-Methylthio)ethylmalic acid <=> 3-(2'-Methylthio)ethylmalic acid (R08620, EC 4.2.1.170). Catalysed by 3-isopropylmalate/(R)-2-methylmalate dehydratase large subunit: leuC.
- Links 2-Oxo-5-methylthiopentanoic acid and Homomethionine. 2-Oxo-5-methylthiopentanoic acid + L-Amino acid <=> Homomethionine + 2-Oxo acid (R08622, EC 2.6.1.-). Catalysed by branched-chain amino acid aminotransferase: FFM81_007465, FFM81_015050.
- 2-(3'-Methylthio)propylmalic acid <=> 3-(3'-Methylthio)propylmalic acid (R08624, EC 4.2.1.170). Catalysed by 3-isopropylmalate/(R)-2-methylmalate dehydratase large subunit: leuC.
- Links 2-Oxo-6-methylthiohexanoic acid and Dihomomethionine. 2-Oxo-6-methylthiohexanoic acid + L-Amino acid <=> Dihomomethionine + 2-Oxo acid (R08626, EC 2.6.1.-). Catalysed by branched-chain amino acid aminotransferase: FFM81_007465, FFM81_015050.
- 2-(4'-Methylthio)butylmalic acid <=> 3-(4'-Methylthio)butylmalic acid (R08628, EC 4.2.1.170). Catalysed by 3-isopropylmalate/(R)-2-methylmalate dehydratase large subunit: leuC.
- 2-(5'-Methylthio)pentylmalic acid <=> 3-(5'-Methylthio)pentylmalic acid (R08634, EC 4.2.1.170). Catalysed by 3-isopropylmalate/(R)-2-methylmalate dehydratase large subunit: leuC.
- 2-(6'-Methylthio)hexylmalic acid <=> 3-(6'-Methylthio)hexylmalic acid (R08641, EC 4.2.1.170). Catalysed by 3-isopropylmalate/(R)-2-methylmalate dehydratase large subunit: leuC.
- 2-(7'-Methylthio)heptylmalic acid <=> 3-(7'-Methylthio)heptylmalic acid (R08645, EC 4.2.1.170). Catalysed by 3-isopropylmalate/(R)-2-methylmalate dehydratase large subunit: leuC.

## Modules complete in this genome
- Valine/isoleucine biosynthesis, pyruvate => valine / 2-oxobutanoate => isoleucine (M00019)
- Ornithine biosynthesis, glutamate => ornithine (M00028)
- Citrate cycle, second carbon oxidation, 2-oxoglutarate => oxaloacetate (M00011)
- Leucine biosynthesis, 2-oxoisovalerate => 2-oxoisocaproate (M00432)
- Pyruvate oxidation, pyruvate => acetyl-CoA (M00307)
